Folate biosynthesis in Clostridium baratii str. Sullivan
Subsystem of 1415775.6 (emmamglass/PATHGENN), a genome-scale metabolic model of Clostridium baratii str. Sullivan. It holds 13 reactions and 15 genes.
The model file names no subsystems; reactions are grouped by the subsystem or pathway that their identifiers have in BiGG, VMH, KEGG or MetaCyc, so a group may be only a fragment of its pathway.
Gene identifiers with a prefix, such as hcb:HCBAA847_0014, appear to be sequence matches in KEGG and can belong to other species.

- H2O + GTP -> 8-amino-2,12,12-trihydroxy-4,4a,5a,6,9,10,11,11a,12,12a-decahydro-[1,3,2]dioxaphosphinino[4',5':5,6]pyrano[3,2-g]pteridine 2-oxide + PPi + H+ in the cytosol. Molybdenum Cofactor Biosynthesis Protein 1 (EC 4.1.99.18), encoded by hcb:HCBAA847_0014 or cbv:U729_1828 or mtuh:I917_06110 or asul:DFR86_09155.
- H2O + GTP -> Formamidopyrimidine nucleoside triphosphate + H+ in the cytosol. Gtp 8,9-Hydrolase (EC 3.5.4.16), encoded by cbv:U729_1954 or fva:FV113G1_34140.
- H2O + Formamidopyrimidine nucleoside triphosphate <-> Formate + 2,5-Diaminopyrimidine nucleoside triphosphate + H+ in the cytosol. Formamidopyrimidine Nucleoside Triphosphate Amidohydrolase (EC 3.5.4.16), encoded by cbv:U729_1954 or fva:FV113G1_34140.
- 2,5-Diaminopyrimidine nucleoside triphosphate <-> 2,5-Diamino-6-(5'-triphosphoryl-3',4'-trihydroxy-2'-oxopentyl)- amino-4-oxopyrimidine in the cytosol. 2,5-Diaminopyrimidine Nucleoside Triphosphate Mutase (EC 3.5.4.16), encoded by cbv:U729_1954 or fva:FV113G1_34140.
- 2,5-Diamino-6-(5'-triphosphoryl-3',4'-trihydroxy-2'-oxopentyl)- amino-4-oxopyrimidine -> 7,8-Dihydroneopterin 3'-triphosphate + H2O in the cytosol. 2-Amino-4-Hydroxy-6-(Erythro-1,2,3-Trihydroxypropyl) Dihydropteridine Triphosphate Hydrolase (EC 3.5.4.16), encoded by cbv:U729_1954 or fva:FV113G1_34140.
- 3 H2O + 7,8-Dihydroneopterin 3'-triphosphate -> 3 Phosphate + 2 H+ + Dihydroneopterin in the cytosol. 2-Amino-4-Hydroxy-6-(Erythro-1,2,3-Trihydroxypropyl) Dihydropteridine Triphosphate Phosphohydrolase (Alkaline Optimum) (EC 3.1.3.1), encoded by llm:llmg_1854 or pmo:Pmob_1448.
- Dihydroneopterin <-> Glycolaldehyde + 6-hydroxymethyl dihydropterin in the cytosol. Dihydroneopterin Aldolase (EC 4.1.2.25), encoded by cbv:U729_1957.
- 6-hydroxymethyl dihydropterin + ATP <-> 2-Amino-4-hydroxy-6-hydroxymethyl-7-8-dihydropteridinediphosphate + AMP + 2 H+ in the cytosol. 2-amino-4-hydroxy-6-hydroxymethyldihydropteridine diphosphokinase (EC 2.7.6.3), encoded by cbv:U729_1957.
- ABEE + 2-Amino-4-hydroxy-6-hydroxymethyl-7-8-dihydropteridinediphosphate -> Dihydropteroate + PPi in the cytosol. (2-amino-4-hydroxy-7,8-dihydropteridin-6-yl)methyl-diphosphate:4-aminobenzoate 2-amino-4-hydroxydihydropteridine-6-methenyltransferase (EC 2.5.1.15), encoded by cbv:U729_1956.
- ABEE + 6-hydroxymethyl dihydropterin <-> H2O + Dihydropteroate in the cytosol. 2-Amino-4-hydroxy-6-hydroxymethyl-7,8-dihydropteridine:4- (EC 2.5.1.15), encoded by cbv:U729_1956.
- ATP + L-Glutamate + Dihydropteroate -> ADP + Phosphate + H+ + Dihydrofolate in the cytosol. 7,8-dihydrofolate synthetase (EC 6.3.2.12, 6.3.2.17), encoded by cbv:U729_2923.
- L-Glutamine + Chorismate <-> L-Glutamate + ADC in the cytosol. Aminodeoxychorismate Synthase (EC 2.6.1.85), encoded by cbv:U729_1951 or cbv:U729_1952 or rha:RHA1_ro06665.
- ADC -> ABEE + Pyruvate + H+ in the cytosol. Aminodeoxychorismate Lyase (EC 4.1.3.38), encoded by cbv:U729_1953.

Genes: hcb:HCBAA847_0014, cbv:U729_1828, mtuh:I917_06110, asul:DFR86_09155, cbv:U729_1953, cbv:U729_1954, fva:FV113G1_34140, cbv:U729_1951, cbv:U729_1952, rha:RHA1_ro06665, cbv:U729_1957, llm:llmg_1854, pmo:Pmob_1448, cbv:U729_1956, cbv:U729_2923